Lipopolysaccharide Biosynthesis / Recycling in Bifidobacterium scardovii JCM 12489 = DSM 13734
Subsystem of KBase model GCF_001042635.1, a genome-scale metabolic model of Bifidobacterium scardovii JCM 12489 = DSM 13734. It holds 10 reactions.
The model file names no subsystems; reactions are grouped by the subsystem or pathway that their identifiers have in BiGG, VMH, KEGG or MetaCyc, so a group may be only a fragment of its pathway.

reaction | equation | compartment | EC | gene rule | PMID
LPS heptose kinase I (LPS core synthesis) | ATP + heptosyl-heptosyl-kdo2-lipidA => ADP + 4 H+ + phospho-heptosyl-heptosyl-kdo2-lipidA | cytosol | - | - | -
heptosyltransferase III (LPS core synthesis) | ADP-L-glycero-D-manno-heptose + phospho-heptosyl-heptosyl-kdo2-lipidA => ADP + heptosyl-phospho-heptosyl-heptosyl-kdo2-lipidA | cytosol | - | - | -
LPS heptose kinase II (LPS core synthesis) | ATP + heptosyl-phospho-heptosyl-heptosyl-kdo2-lipidA => ADP + H+ + phospho-heptosyl-phospho-heptosyl-heptosyl-kdo2-lipidA | cytosol | - | - | -
3-deoxy-D-manno-octulosonic acid transferase III (LPS core biosynthesis) | CMP-KDO + phospho-heptosyl-phospho-heptosyl-heptosyl-kdo2-lipidA => CMP + H+ + kdo-phospho-heptosyl-phospho-heptosyl-heptosyl-kdo2-lipidA | cytosol | - | - | -
rhamnosyltransferase I (LPS core biosynthesis) | 4 H+ + dTDP-rhamnose + kdo-phospho-heptosyl-phospho-heptosyl-heptosyl-kdo2-lipidA => dTDP + inner core oligosaccharide lipid A | cytosol | - | - | -
glucosyltransferase I (LPS core synthesis) | UDP-glucose + inner core oligosaccharide lipid A => UDP + 4 H+ + glucosyl-inner core oligosaccharide lipid A | cytosol | - | - | -
galactosyltransferase I (LPS core synthesis) | UDP-glucose + glucosyl-inner core oligosaccharide lipid A => UDP + galactosyl-glucosyl-inner core oligosaccharide lipid A | cytosol | - | - | -
glucosyltransferase II (LPS core synthesis) | UDP-glucose + galactosyl-glucosyl-inner core oligosaccharide lipid A => UDP + glucosyl-galactosyl-glucosyl-inner core oligosaccharide lipid A | cytosol | - | - | -
glucosyltransferase III (LPS core synthesis) | UDP-glucose + glucosyl-galactosyl-glucosyl-inner core oligosaccharide lipid A => UDP + glucosyl-glucosyl-galactosyl-glucosyl-inner core oligosaccharide lipid A | cytosol | - | - | -
heptosyltransferase IV (LPS core synthesis) | ADP-L-glycero-D-manno-heptose + glucosyl-glucosyl-galactosyl-glucosyl-inner core oligosaccharide lipid A => ADP + core oligosaccharide lipid A | cytosol | - | - | -